1174 (emmaatlls/git_repository_emma): Alternate Carbon, Ascorbate and Aldarate Metabolism
Organism: an organism or community that the file does not name
5 reactions and 4 genes.
The model file names no subsystems; reactions are grouped by the subsystem or pathway that their identifiers have in BiGG, VMH, KEGG or MetaCyc, so a group may be only a fragment of its pathway.

1. 5 dehydro 4 deoxyglucarate dehydratase   decarboxylating (5DH4DGLCD)
   5-Dehydro-4-deoxy-D-glucarate + H+ => 2 5 Dioxopentanoate + CO2 + H2O  (cytosol)
   Genes: CMLODL_03982

2. Ketoglutarate semialdehyde dehydrogenase (DOPDH)
   2 5 Dioxopentanoate + H2O + NADP+ <=> 2-Oxoglutarate + 2 H+ + NADPH  (cytosol)
   Genes: CMLODL_03973

3. 2 5 diketo D gluconate reductase (DKGLCNR3)
   2,5-diketo-D-gluconate + H+ + NADPH => 2-Dehydro-D-gluconate + NADP+  (cytosol)
   Genes: CMLODL_00445

4. Galacturonate dehydrogenase (GALURDH)
   D-Galacturonate + H2O + NAD+ <=> D-Galactarate + 2 H+ + NADH  (cytosol)
   Genes: CMLODL_03975

5. Glucoronate dehydrogenase (GLCURDH)
   D-Glucuronate + H2O + NAD+ <=> D-Glucarate + 2 H+ + NADH  (cytosol)
   Genes: CMLODL_03975